242619.8 (emmamglass/PATHGENN): Ether lipid metabolism
Organism: Porphyromonas gingivalis W83
3 reactions and 2 genes.
The model file names no subsystems; reactions are grouped by the subsystem or pathway that their identifiers have in BiGG, VMH, KEGG or MetaCyc, so a group may be only a fragment of its pathway.
The model names genes by KEGG entries, such as hmi:soil367_10020. These are probably homologs, not this organism's own genes.

1. Plasmanylcholine 2-acylhydrolase, EC 3.1.1.4
   1-Radyl-2-acyl-sn-glycero-3-phosphocholine + H2O <-> 1-Alkyl-sn-glycero-3-phosphocholine + Carboxylic acid + H+  (cytosol)
   Genes: hmi:soil367_10020

2. Plasmenylethanolamine 2-acylhydrolase, EC 3.1.1.4
   Plasmenylethanolamine + H2O <-> 1-Alkenylglycerophosphoethanolamine + Carboxylic acid + H+  (cytosol)
   Genes: hmi:soil367_10020

3. R07385, EC 3.1.4.4
   H2O + Plasmenylethanolamine <-> Aminoethanol + 2-Acyl-1-(1-alkenyl)-sn-glycero-3-phosphate + H+  (cytosol)
   Genes: rpr:RP819